AUG15_reduced_model_CF_ZeLa_P2_Bio148 (LewisLabUCSD/iCHO3K): TYROSINE METABOLISM
Organism: an organism or community that the file does not name
18 reactions and 32 genes.

1. 3,4-Dihydroxyphenylethyleneglycol:NAD+ oxidoreductase, EC 1.1.1.1
   H+ + NADH + 3,4-dihydroxymandelaldehyde ⇌ NAD+ + 3,4-dihydroxyphenylethyleneglycol  (cytosol)
   Genes: LOC100760081 or LOC100767633 or Adh5 or LOC100759594 or LOC100767061 or Adh7

2. 3,4-Dihydroxymandelaldehyde:NADP+ oxidoreductase, EC 1.2.1.5
   h2o + NADP+ + 3,4-dihydroxymandelaldehyde ⇌ 2 H+ + NADPH + 3,4-dihydroxymandelate  (cytosol)
   Genes: Aldh3b2 or LOC100755596 or LOC100756470 or LOC100757371

3. 3-Hydroxy-L-tyrosine carboxy-lyase, EC 4.1.1.28
   H+ + 3,4-dihydroxy-l-phenylalanine; L-Dopa → co2 + dopaminium(1+)  (cytosol)
   Genes: Ddc

4. dopamine beta-monooxygenase, EC 1.14.17.1
   H+ + o2 + dopaminium(1+) + l-ascorbate → h2o + norepinephrine + dehydroascorbate  (cytosol)
   Genes: Moxd1 or Dbh

5. S-Adenosyl-L-methionine:catechol O-methyltransferase, EC 2.1.1.6
   s-adenosyl-l-methionine + norepinephrine → H+ + s-adenosyl-l-homocysteine + l-normetanephrine  (cytosol)
   Genes: Comt or Comtd1

6. monoamine oxidase (L-Normetanephrine), EC 1.4.3.4
   h2o + o2 + l-normetanephrine → ammonium + hydrogen peroxide + 3-methoxy-4-hydroxyphenylglycolaldehyde  (cytosol)
   Genes: LOC100760815 or Maob

7. 3-Methoxy-4-hydroxyphenylglycolaldehyde:NAD+ oxidoreductase, EC 1.2.1.5
   h2o + NAD+ + 3-methoxy-4-hydroxyphenylglycolaldehyde → 2 H+ + NADH + 3-methoxy-4-hydroxymandelate  (cytosol)
   Genes: Aldh1a3 or Aldh3b2 or LOC100756470 or LOC100757371 or LOC100755596

8. RE3095
   hydrogen peroxide + dopaminium(1+) ⇌ 2 h2o + dopamine o-quinone  (cytosol)
   Genes: Tpo or Prdx6

9. RE2296
   reduced glutathione + dopamine o-quinone ⇌ 5-s-glutathionyl-dopamine  (cytosol)
   Genes: LOC100750644

10. Dopamine 4-O-Glucuronidation
   udp-d-glucuronate + dopaminium(1+) → H+ + udp c9h11n2o12p2 + dopamine-4-o-glucuronide  (cytosol)
   Genes: (Chpf and Chsy1) or Chsy3 or Csgalnact2 or Csgalnact1

11. Dopamine 3-O-Glucuronidation
   udp-d-glucuronate + dopaminium(1+) → H+ + udp c9h11n2o12p2 + dopamine-3-o-glucuronide  (cytosol)
   Genes: (Chsy1 and Chpf) or (Chsy3 and Chpf) or Csgalnact1 or Csgalnact2

12. formaldehyde dehydrogenase, EC 1.1.1.284, 1.2.1.1
   NAD+ + reduced glutathione + formaldehyde ⇌ H+ + NADH + s-formylglutathione  (cytosol)
   Genes: Adh5

13. Gamma-Glutamyltransferase
   h2o + 5-s-glutathionyl-l-dopa ⇌ l-glutamate(1-) + 5-s-cysteinylglycine dopa  (extracellular space)
   Genes: Ggt5

14. RE1916
   reduced glutathione + l-dopaquinone ⇌ 5-s-glutathionyl-l-dopa  (cytosol)
   Genes: LOC100750644

15. 5, 6-Dihydroxyindole:Oxygen Oxidoreductase
   o2 + 2 5,6-Dihydroxyindole → 2 h2o + 2 indole-5,6-quinone  (cytosol)
   Genes: LOC100752294

16. L-Tyrosine:Oxygen Oxidoreductase (Deaminating), EC 1.4.3.2
   h2o + o2 + l-tyrosine → ammonium + hydrogen peroxide + 3-(4-hydroxyphenyl)pyruvate  (cytosol)
   Genes: Il4i1

17. tyrosine transaminase, EC 2.6.1.1, 2.6.1.5, 2.6.1.57
   2-oxoglutarate + l-tyrosine ⇌ l-glutamate(1-) + 3-(4-hydroxyphenyl)pyruvate  (cytosol)
   Genes: Got1 or Tat

18. tyrosine transaminase, mitochondrial
   2-oxoglutarate + l-tyrosine ⇌ l-glutamate(1-) + 3-(4-hydroxyphenyl)pyruvate  (mitochondrion)
   Genes: Tat or Got2

Genes: LOC100760081, LOC100767633, Adh5, LOC100759594, LOC100767061, Adh7, Aldh3b2, LOC100755596, LOC100756470, LOC100757371, Ddc, Aldh1a3, Moxd1, Dbh, Ggt5, LOC100760815, Maob, LOC100750644, Tpo, Prdx6, Comt, Comtd1, LOC100752294, Il4i1, Got1, Tat, Got2, Chpf, Chsy1, Chsy3, Csgalnact2, Csgalnact1